KBase model GCF_000013225.1: Fatty acid biosynthesis
Organism: Synechococcus sp. JA-2-3B'a(2-13)
29 reactions and 8 genes.
The model file names no subsystems; reactions are grouped by the subsystem or pathway that their identifiers have in BiGG, VMH, KEGG or MetaCyc, so a group may be only a fragment of its pathway.

- ATP + H2CO3 + Holo-[carboxylase] ⇌ ADP + Phosphate + H+ + Carboxybiotin-carboxyl-carrier protein in the cytosol. biotin-carboxyl-carrier-protein:carbon-dioxide ligase (ADP-forming) (EC 6.3.4.14), encoded by CYB_RS02055 and CYB_RS06615.
- NADH + 2 H+ + (2E)-Dodecenoyl-[acp] → NAD + Dodecanoyl-ACP in the cytosol. Dodecanoyl-[acyl-carrier protein]:malonyl-CoA C-acyltransferase(decarboxylating, oxoacyl- and enoyl-reducing) (EC 1.3.1.9, 2.3.1.86), encoded by CYB_RS05500.
- Dodecanoyl-ACP + Malonyl-acyl-carrierprotein- → CO2 + 3-oxotetradecanoyl-acp + ACP in the cytosol. dodecanoyl-[acyl-carrier-protein]:malonyl-[acyl-carrier-protein] C-acyltransferase (decarboxylating) (EC 2.3.1.179, 2.3.1.180, 2.3.1.41), encoded by CYB_RS11145 and CYB_RS07930.
- NADP + HMA ⇌ NADPH + 3-oxotetradecanoyl-acp in the cytosol. (3R)-3-Hydroxytetradecanoyl-[acyl-carrier-protein]:NADP+ oxidoreductase (EC 1.1.1.100, 2.3.1.85, 2.3.1.86), encoded by CYB_RS09960.
- CoA + H+ + hexadecanoyl-acp ⇌ Palmitoyl-CoA + ACP in the cytosol. [Acyl-carrier-protein] acetyltransferase, encoded by CYB_RS11140.
- H+ + Malonyl-CoA + ACP ⇌ CoA + Malonyl-acyl-carrierprotein- in the cytosol. Malonyl-CoA:[acyl-carrier-protein] S-malonyltransferase (EC 2.3.1.39, 2.3.1.85, 2.3.1.86), encoded by CYB_RS11140.
- Butyryl-ACP + Malonyl-acyl-carrierprotein- → CO2 + 3-Oxohexanoyl-[acp] + ACP in the cytosol. butyryl-[acyl-carrier protein]:malonyl-[acyl-carrier-protein] C-acyltransferase (decarboxylating) (EC 2.3.1.179, 2.3.1.180, 2.3.1.41), encoded by CYB_RS11145 and CYB_RS07930.
- NADP + D-3-Hydroxyhexanoyl-[acp] ⇌ NADPH + 3-Oxohexanoyl-[acp] in the cytosol. (3R)-3-Hydroxyhexanoyl-[acyl-carrier-protein]:NADP+ oxidoreductase (EC 1.1.1.100, 2.3.1.85, 2.3.1.86), encoded by CYB_RS09960.
- Acetyl-CoA + ACP ⇌ CoA + Acetyl-ACP in the cytosol. acetyl-CoA:[acyl-carrier-protein] S-acetyltransferase (EC 2.3.1.179, 2.3.1.180, 2.3.1.38), encoded by CYB_RS11145 and CYB_RS07930.
- Malonyl-acyl-carrierprotein- + Acetyl-ACP → CO2 + Acetoacetyl-ACP + ACP in the cytosol. Acyl-[acyl-carrier-protein]:malonyl-[acyl-carrier-protein] C-acyltransferase (decarboxylating) (EC 2.3.1.179, 2.3.1.180, 2.3.1.41), encoded by CYB_RS11145 and CYB_RS07930.
- NADP + (R)-3-Hydroxybutanoyl-[acyl-carrier protein] ⇌ NADPH + Acetoacetyl-ACP in the cytosol. (3R)-3-Hydroxybutanoyl-[acyl-carrier protein]:NADP+ oxidoreductase (EC 1.1.1.100, 2.3.1.85, 2.3.1.86), encoded by CYB_RS09960.
- H2O + 2 NADP + CO2 + Myristoyl-ACP + ACP → 2 NADPH + 2 H+ + Dodecanoyl-ACP + Malonyl-acyl-carrierprotein- in the cytosol. fatty-acyl-ACP synthase (n-C14:0ACP), mitochondrial, no gene assigned.
- H+ + Hexanoyl-ACP + Malonyl-acyl-carrierprotein- → CO2 + 3-oxooctanoyl-acp + ACP in the cytosol. hexanoyl-[acyl-carrier protein]:malonyl-[acyl-carrier-protein] C-acyltransferase (decarboxylating) (EC 2.3.1.179, 2.3.1.180, 2.3.1.41), encoded by CYB_RS11145 and CYB_RS07930.
- NADP + (R)-3-Hydroxyoctanoyl-[acyl-carrier protein] ⇌ NADPH + H+ + 3-oxooctanoyl-acp in the cytosol. (3R)-3-Hydroxyoctanoyl-[acyl-carrier-protein]:NADP+ oxidoreductase (EC 1.1.1.100, 2.3.1.85, 2.3.1.86), encoded by CYB_RS09960.
- Decanoyl-ACP + Malonyl-acyl-carrierprotein- → CO2 + 3-oxododecanoyl-acp + ACP in the cytosol. Decanoyl-[acyl-carrier protein]:malonyl-[acyl-carrier-protein] C-acyltransferase (decarboxylating) (EC 2.3.1.179, 2.3.1.180, 2.3.1.41), encoded by CYB_RS11145 and CYB_RS07930.
- NADP + D-3-Hydroxydodecanoyl-[acp] ⇌ NADPH + 3-oxododecanoyl-acp in the cytosol. (3R)-3-Hydroxydodecanoyl-[acyl-carrier-protein]:NADP+ oxidoreductase (EC 1.1.1.100, 2.3.1.85, 2.3.1.86), encoded by CYB_RS09960.
- Myristoyl-ACP + Malonyl-acyl-carrierprotein- → CO2 + 3-oxohexadecanoyl-acp + ACP in the cytosol. Tetradecanoyl-[acyl-carrier protein]:malonyl-[acyl-carrier-protein] C-acyltransferase (decarboxylating) (EC 2.3.1.179, 2.3.1.180, 2.3.1.41), encoded by CYB_RS11145 and CYB_RS07930.
- NADP + R-3-hydroxypalmitoyl-acyl-carrierprotein- ⇌ NADPH + 3-oxohexadecanoyl-acp in the cytosol. (3R)-3-Hydroxypalmitoyl-[acyl-carrier-protein]:NADP+ oxidoreductase (EC 1.1.1.100, 2.3.1.85, 2.3.1.86), encoded by CYB_RS09960.
- Octanoyl-ACP + Malonyl-acyl-carrierprotein- → CO2 + 3-oxodecanoyl-acp + ACP in the cytosol. Octanoyl-[acyl-carrier protein]:malonyl-[acyl-carrier-protein] C-acyltransferase (decarboxylating) (EC 2.3.1.179, 2.3.1.180, 2.3.1.41), encoded by CYB_RS11145 and CYB_RS07930.
- NADP + (R)-3-Hydroxydecanoyl-[acyl-carrier protein] ⇌ NADPH + H+ + 3-oxodecanoyl-acp in the cytosol. (3R)-3-Hydroxydecanoyl-[acyl-carrier-protein]:NADP+ oxidoreductase (EC 1.1.1.100, 2.3.1.85, 2.3.1.86), encoded by CYB_RS09960.
- NADH + 2 H+ + (2E)-Decenoyl-[acp] → NAD + Decanoyl-ACP in the cytosol. Decanoyl-[acyl-carrier protein]:malonyl-CoA C-acyltransferase(decarboxylating, oxoacyl- and enoyl-reducing) (EC 1.3.1.9, 2.3.1.86), encoded by CYB_RS05500.
- NADH + 2 H+ + But-2-enoyl-[acyl-carrier protein] → NAD + Butyryl-ACP in the cytosol. Butyryl-[acyl-carrier protein]:malonyl-CoA C-acyltransferase(decarboxylating, oxoacyl- and enoyl-reducing) (EC 1.3.1.9, 2.3.1.86), encoded by CYB_RS05500.
- NADH + H+ + (2E)-Octadecenoyl-[acp] ⇌ NAD + Stearoyl-[acyl-carrier protein] in the cytosol. rxn07579 (EC 1.3.1.-, 1.3.1.9), encoded by CYB_RS05500.
- ATP + CoA + hexadecenoate → PPi + AMP + Hexadecenoyl-CoA in the cytosol. fatty-acid--CoA ligase (hexadecenoate), peroxisomal, encoded by CYB_RS10400.
- NADH + H+ + (2E)-Octenoyl-[acp] → NAD + Octanoyl-ACP in the cytosol. Octanoyl-[acyl-carrier protein]:malonyl-CoA C-acyltransferase(decarboxylating, oxoacyl- and enoyl-reducing) (EC 1.3.1.9, 2.3.1.86), encoded by CYB_RS05500.
- ATP + CoA + Palmitate → PPi + AMP + H+ + Palmitoyl-CoA in the cytosol. Palmitate:CoA ligase (AMP-forming) (EC 6.2.1.3), encoded by CYB_RS10400.
- NADH + H+ + (2E)-Hexadecenoyl-[acp] → NAD + hexadecanoyl-acp in the cytosol. Hexadecanoyl-[acyl-carrier protein]:malonyl-CoA C-acyltransferase(decarboxylating, oxoacyl- and enoyl-reducing) (EC 1.3.1.9, 2.3.1.86), encoded by CYB_RS05500.
- NADH + 2 H+ + (2E)-Tetradecenoyl-[acp] → NAD + Myristoyl-ACP in the cytosol. Tetradecanoyl-[acyl-carrier protein]:malonyl-CoA C-acyltransferase(decarboxylating, oxoacyl- and enoyl-reducing) (EC 1.3.1.9, 2.3.1.86), encoded by CYB_RS05500.
- NADH + H+ + (2E)-Hexenoyl-[acp] → NAD + Hexanoyl-ACP in the cytosol. Hexanoyl-[acyl-carrier protein]:malonyl-CoA C-acyltransferase(decarboxylating, oxoacyl- and enoyl-reducing) (EC 1.3.1.9, 2.3.1.86), encoded by CYB_RS05500.

Genes: CYB_RS11145, CYB_RS07930, CYB_RS02055, CYB_RS06615, CYB_RS05500, CYB_RS11140, CYB_RS09960, CYB_RS10400